One subsystem of SRR9275562.asm1 (Gibbons-Lab/2021_microbiome_course_data), a genome-scale metabolic model of an organism or community that the file does not name: 76 reactions and 1 gene.
The model file names no subsystems; reactions are grouped by the subsystem or pathway that their identifiers have in BiGG, VMH, KEGG or MetaCyc, so a group may be only a fragment of its pathway.

1. 4-aminobutyrate transport via diffusion (extracellular to periplasm)
   4-Aminobutanoate [extracellular space] <=> 4-Aminobutanoate [periplasm]

2. N-Acetyl-D-glucosamine transport via diffusion (extracellular to periplasm)
   N-Acetyl-D-glucosamine [extracellular space] <=> N-Acetyl-D-glucosamine [periplasm]

3. Adenine transport via diffusion (extracellular to periplasm)
   Adenine [extracellular space] <=> Adenine [periplasm]

4. AEP transport via diffusion extracellular to periplasm
   2-Aminoethylphosphonate [extracellular space] <=> 2-Aminoethylphosphonate [periplasm]

5. Alpha-ketoglutarate transport via diffusion (extracellular to periplasm)
   2-Oxoglutarate [extracellular space] <=> 2-Oxoglutarate [periplasm]

6. L-alanine transport via diffusion (extracellular to periplasm)
   L-Alanine [extracellular space] <=> L-Alanine [periplasm]

7. GlcNAc-anhMurNAc transport via diffusion (extracellular to periplasm)
   N-Acetyl-D-glucosamine(anhydrous)N-Acetylmuramic acid [extracellular space] <=> N-Acetyl-D-glucosamine(anhydrous)N-Acetylmuramic acid [periplasm]

8. Arbutin transport via diffusion (extracellular to periplasm)
   Arbutin [extracellular space] => Arbutin [periplasm]

9. L-arabinose transport via diffusion (extracellular to periplasm)
   L-Arabinose [extracellular space] <=> L-Arabinose [periplasm]

10. L-arginine transport via diffusion (extracellular to periplasm)
   L-Arginine [extracellular space] <=> L-Arginine [periplasm]

11. Arsenite transport via diffusion (extracellular to periplasm)
   Arsenite [extracellular space] <=> Arsenite [periplasm]

12. Beta-alanine transport via diffusion (extracellular to periplasm)
   Beta-Alanine [extracellular space] <=> Beta-Alanine [periplasm]

13. Calcium (Ca+2) transport via diffusion (extracellular to periplasm), EC 3.6.3.8
   Calcium [extracellular space] <=> Calcium [periplasm]

14. Cadmium (Cd+2) transport via diffusion (extracellular to periplasm)
   Cadmium [extracellular space] <=> Cadmium [periplasm]

15. Chitobiose transport via diffusion (extracellular to periplasm)
   N,N'-diacetylchitobiose [extracellular space] <=> N,N'-diacetylchitobiose [periplasm]

16. Citrate transport via diffusion (extracellular to periplasm)
   Citrate [extracellular space] <=> Citrate [periplasm]

17. Cellobiose transport transport via diffusion extracellular to periplasm
   Cellobiose [extracellular space] <=> Cellobiose [periplasm]

18. Chloride (Cl-1) transport via diffusion (extracellular to periplasm)
   Chloride [extracellular space] <=> Chloride [periplasm]

19. Chloramphenicol transport via diffusion (extracellular to periplasm)
   Chloramphenicol [extracellular space] <=> Chloramphenicol [periplasm]

20. CO2 transport via diffusion (extracellular to periplasm)
   CO2 [extracellular space] <=> CO2 [periplasm]
   Genes: none (spontaneous)

21. L-carnitine transport via diffusion (extracellular to periplasm)
   L-Carnitine [extracellular space] <=> L-Carnitine [periplasm]

22. 1,5-Diaminopentane transport via diffusion (extracellular to periplasm)
   1,5-Diaminopentane [extracellular space] <=> 1,5-Diaminopentane [periplasm]

23. Decanoate transport via diffusion (extracellular to periplasm)
   Decanoate (n-C10:0) [extracellular space] <=> Decanoate (n-C10:0) [periplasm]

24. D-serine transport via diffusion (extracellular to periplasm)
   D-Serine [extracellular space] <=> D-Serine [periplasm]

25. Ethanolamine transport via diffusion (extracellular)
   Ethanolamine [extracellular space] <=> Ethanolamine [periplasm]

26. Iron (II) transport via diffusion (extracellular to periplasm)
   Fe2+ [extracellular space] <=> Fe2+ [periplasm]

27. Iron (III) transport via diffusion (extracellular to periplasm)
   Iron (Fe3+) [extracellular space] <=> Iron (Fe3+) [periplasm]

28. Glycero-3-phosphocholine transport via diffusion (extracellular to periplasm)
   Sn-Glycero-3-phosphocholine [extracellular space] <=> Sn-Glycero-3-phosphocholine [periplasm]

29. Glycero-3-phosphoethanolamine transport via diffusion (extracellular to periplasm)
   Sn-Glycero-3-phosphoethanolamine [extracellular space] <=> Sn-Glycero-3-phosphoethanolamine [periplasm]

30. Glycero-3-phospho-1-inositol transport via diffusion (extracellular to periplasm)
   Sn-Glycero-3-phospho-1-inositol [extracellular space] <=> Sn-Glycero-3-phospho-1-inositol [periplasm]

31. Glycerophosphserine transport via diffusion (extracellular to periplasm)
   Glycerophosphoserine [extracellular space] <=> Glycerophosphoserine [periplasm]

32. D-galactose transport via diffusion (extracellular to periplasm)
   D-Galactose [extracellular space] <=> D-Galactose [periplasm]

33. L-glutamine transport via diffusion (extracellular to periplasm)
   L-Glutamine [extracellular space] <=> L-Glutamine [periplasm]

34. Glycine betaine transport via diffusion (extracellular to periplasm)
   Glycine betaine [extracellular space] <=> Glycine betaine [periplasm]

35. H2O transport via diffusion (extracellular to periplasm)
   H2O [extracellular space] <=> H2O [periplasm]
   Genes: none (spontaneous)

36. L-histidine transport via diffusion (extracellular to periplasm)
   L-Histidine [extracellular space] <=> L-Histidine [periplasm]

37. L-homoserine transport via diffusion (extracellular to periplasm)
   L-Homoserine [extracellular space] <=> L-Homoserine [periplasm]

38. Hexanoate transport via diffusion (extracellular to periplasm)
   Hexanoate (n-C6:0) [extracellular space] <=> Hexanoate (n-C6:0) [periplasm]

39. Citrate transport via diffusion extracellular to periplasm
   Isocitrate [extracellular space] <=> Isocitrate [periplasm]

40. L-alanyl-L-glutamate transport via diffusion (extracellular to periplasm)
   L-alanine-L-glutamate [extracellular space] <=> L-alanine-L-glutamate [periplasm]

41. Lactose transport via diffusion (extracellular to periplasm)
   Lactose [extracellular space] <=> Lactose [periplasm]

42. L-lysine transport via diffusion (extracellular to periplasm)
   L-Lysine [extracellular space] <=> L-Lysine [periplasm]

43. D-mannose transport via diffusion (extracellular to periplasm)
   D-Mannose [extracellular space] <=> D-Mannose [periplasm]

44. Methanol transport via diffusion (extracellular to periplasm)
   Methanol [extracellular space] <=> Methanol [periplasm]
   Genes: none (spontaneous)

45. D-methionine transport via diffusion (extracellular to periplasm)
   D-Methionine [extracellular space] <=> D-Methionine [periplasm]

46. Magnesium (Mg+2) transport via diffusion (extracellular to periplasm)
   Magnesium [extracellular space] <=> Magnesium [periplasm]

47. S-methyl-L-methionine transport via diffusion (extracellular to periplasm)
   S-Methyl-L-methionine [extracellular space] <=> S-Methyl-L-methionine [periplasm]

48. Ammonia transport via diffusion (extracellular to periplasm)
   Ammonium [extracellular space] <=> Ammonium [periplasm]
   Genes: none (spontaneous)

49. Nickel transport via diffusion (extracellular to periplasm)
   Nickel [extracellular space] <=> Nickel [periplasm]

50. Nitrate transport via diffusion (extracellular to periplasm)
   Nitrate [extracellular space] <=> Nitrate [periplasm]

51. Oxygen transport via diffusion (extracellular to periplasm)
   O2 [extracellular space] <=> O2 [periplasm]
   Genes: none (spontaneous)

52. Octanoate transport via diffusion (extracellular to periplasm)
   Octanoate (n-C8:0) [extracellular space] <=> Octanoate (n-C8:0) [periplasm]

53. Ornithine transport via diffusion (extracellular to periplasm)
   Ornithine [extracellular space] <=> Ornithine [periplasm]

54. Phenethylacetaldehyde transport via diffusion (extracellular to periplasm)
   Phenylacetaldehyde [extracellular space] <=> Phenylacetaldehyde [periplasm]

55. Phenethylamine transport via diffusion (extracellular to periplasm)
   Phenethylamine [extracellular space] <=> Phenethylamine [periplasm]

56. L-phenylalanine transport via diffusion (extracellular to periplasm)
   L-Phenylalanine [extracellular space] <=> L-Phenylalanine [periplasm]

57. Propionate transport via diffusion
   Propionate (n-C3:0) [extracellular space] <=> Propionate (n-C3:0) [periplasm]

58. L-proline transport via diffusion (extracellular to periplasm)
   L-Proline [extracellular space] <=> L-Proline [periplasm]

59. Putrescine transport via diffusion (extracellular to periplasm)
   Putrescine [extracellular space] <=> Putrescine [periplasm]

60. Raffinose transport transport via diffusion extracellular to periplasm
   Raffinose [extracellular space] <=> Raffinose [periplasm]

61. Ribose transport via diffusion (extracellular to periplasm)
   D-Ribose [extracellular space] <=> D-Ribose [periplasm]

62. Selenate transport via diffusion (extracellular to periplasm)
   Selenate [extracellular space] <=> Selenate [periplasm]

63. L-serine transport via diffusion (extracellular to periplasm)
   L-Serine [extracellular space] <=> L-Serine [periplasm]

64. Shikimate transport via diffusion (extracellular to periplasm)
   Shikimate [extracellular space] <=> Shikimate [periplasm]

65. Selenite transport via diffusion (extracellular to periplasm)
   Selenite [extracellular space] <=> Selenite [periplasm]

66. Sulfite transport via diffusion (extracellular to periplasm)
   Sulfite [extracellular space] <=> Sulfite [periplasm]

67. Sulfate transport via diffusion (extracellular to periplasm)
   Sulfate [extracellular space] <=> Sulfate [periplasm]

68. Sucrose transport transport via diffusion (extracellular to periplasm)
   Sucrose [extracellular space] <=> Sucrose [periplasm]

69. Sucrose transport via permease
   Sucrose [periplasm] => Sucrose [cytosol]
   Genes: k141_33_25

70. Trehalose transport via diffusion (extracellular to periplasm)
   Trehalose [extracellular space] <=> Trehalose [periplasm]

71. L-tryptophan transport via diffusion (extracellular to periplasm)
   L-Tryptophan [extracellular space] <=> L-Tryptophan [periplasm]

72. Thiosulfate transport via diffusion (extracellular to periplasm)
   Thiosulfate [extracellular space] <=> Thiosulfate [periplasm]

73. L-tyrosine transport via diffusion (extracellular to periplasm)
   L-Tyrosine [extracellular space] <=> L-Tyrosine [periplasm]

74. Uric acid transport
   Urate [extracellular space] <=> Urate [periplasm]

75. Uracil transport via diffusion (extracellular to periplasm)
   Uracil [extracellular space] <=> Uracil [periplasm]

76. D-xylose transport via diffusion (extracellular to periplasm)
   D-Xylose [extracellular space] <=> D-Xylose [periplasm]

Subsystem: Transport, Outer Membrane Porin